28088.5 (emmamglass/ProbioticsAndWomensHealth): Limonene and pinene degradation
Organism: Legionella wadsworthii
5 reactions and 9 genes.
The model file names no subsystems; reactions are grouped by the subsystem or pathway that their identifiers have in BiGG, VMH, KEGG or MetaCyc, so a group may be only a fragment of its pathway.
The model names genes by KEGG entries, such as sld:T261_0279. These are probably homologs, not this organism's own genes.

1. Perillyl-alcohol:NAD+ oxidoreductase, EC 1.1.1.144
   Perillyl alcohol + NAD <-> Perillaldehyde + NADH + H+  (cytosol)
   Genes: ag:AAC25032

2. Aldehyde:NAD+ oxidoreductase, EC 1.2.1.3
   H2O + NAD + Perillaldehyde <-> Perillic acid + NADH + 2 H+  (cytosol)
   Genes: sld:T261_0279 or lcj:NCTC11976_03022 or lcj:NCTC11976_02015

3. cis-2-Methyl-5-isopropylhexa-2,5-dienoyl-CoA hydro-lyase, EC 4.2.1.17
   cis-2-Methyl-5-isopropylhexa-2,5-dienoyl-CoA + H2O <-> 3-Hydroxy-2,6-dimethyl-5-methylene-heptanoyl-CoA  (cytosol)
   Genes: lcj:NCTC11976_01695 or lcj:NCTC11976_02136

4. trans-2-Methyl-5-isopropylhexa-2,5-dienoyl-CoA hydro-lyase, EC 4.2.1.17
   trans-2-Methyl-5-isopropylhexa-2,5-dienoyl-CoA + H2O <-> 3-Hydroxy-2,6-dimethyl-5-methylene-heptanoyl-CoA  (cytosol)
   Genes: lcj:NCTC11976_01695 or lcj:NCTC11976_02136

5. 4-isopropenyl-7-methyloxepan-2-one lactonohydrolase, EC 3.1.1.83
   (4S,7R)-4-Isopropenyl-7-methyl-2-oxo-oxepanone + H2O -> (3S)-6-Hydroxy-3-isopropenyl-heptanoate + H+  (cytosol)
   Genes: cyy:CPC19_07720 or mrm:A7982_12321 or lmoi:VV02_16325

Genes: ag:AAC25032, lcj:NCTC11976_01695, lcj:NCTC11976_02136, cyy:CPC19_07720, mrm:A7982_12321, lmoi:VV02_16325, sld:T261_0279, lcj:NCTC11976_03022, lcj:NCTC11976_02015